model_Cparapsilosis_Clean (Jeong-Ih-Shin/polymicrobial-otitis-gem): Aminoacyl-tRNA biosynthesis
Organism: an organism or community that the file does not name
20 reactions and 35 genes.

1. ATP + L-Leucine + tRNA(Leu) <=> AMP + Diphosphate + L-Leucyl-tRNA, EC 2.7.4.6
   C00123_L-Leucine + C00002_ATP + C01645_tRNA(Leu) ⇌ C00020_AMP + C02047_L-Leucyl-tRNA + C00013_Diphosphate  (cytoplasmic)
   Genes: CPAR2_101390

2. ATP + L-Glutamine + tRNA(Gln) <=> AMP + Diphosphate + Glutaminyl-tRNA, EC 6.1.1.18
   C01640_tRNA(Gln) + C00002_ATP + C00064_L-Glutamine ⇌ C02282_Glutaminyl-tRNA + C00020_AMP + C00013_Diphosphate  (cytoplasmic)
   Genes: CPAR2_301040 or CPAR2_301110

3. ATP + L-Proline + tRNA(Pro) <=> AMP + Diphosphate + L-Prolyl-tRNA(Pro), EC 6.1.1.15
   C01649_tRNA(Pro) + C00002_ATP + C00148_L-Proline ⇌ C02702_L-Prolyl-tRNA(Pro) + C00020_AMP + C00013_Diphosphate  (cytoplasmic)
   Genes: CPAR2_703820 or CPAR2_802990 or CPAR2_803080

4. ATP + L-Asparagine + tRNA(Asn) <=> AMP + Diphosphate + L-Asparaginyl-tRNA(Asn), EC 6.1.1.22
   C00152_L-Asparagine + C01637_tRNA(Asn) + C00002_ATP ⇌ C03402_L-Asparaginyl-tRNA(Asn) + C00020_AMP + C00013_Diphosphate  (cytoplasmic)
   Genes: CPAR2_703810 or CPAR2_802400 or CPAR2_703840

5. ATP + L-Cysteine + tRNA(Cys) <=> AMP + Diphosphate + L-Cysteinyl-tRNA(Cys), EC 6.1.1.16
   C00097_L-Cysteine + C00002_ATP + C01639_tRNA(Cys) ⇌ C00020_AMP + C03125_L-Cysteinyl-tRNA(Cys) + C00013_Diphosphate  (cytoplasmic)
   Genes: CPAR2_801890

6. ATP + Glycine + tRNA(Gly) <=> AMP + Diphosphate + Glycyl-tRNA(Gly), EC 6.1.1.14
   C00037_Glycine + C00002_ATP + C01642_tRNA(Gly) ⇌ C00020_AMP + C02412_Glycyl-tRNA(Gly) + C00013_Diphosphate  (cytoplasmic)
   Genes: CPAR2_107820

7. ATP + L-Methionine + tRNA(Met) <=> AMP + Diphosphate + L-Methionyl-tRNA, EC 6.1.1.10
   C01647_tRNA(Met) + C00002_ATP + C00073_L-Methionine ⇌ C00020_AMP + C00013_Diphosphate + C02430_L-Methionyl-tRNA  (cytoplasmic)
   Genes: CPAR2_502690 or CPAR2_101150

8. ATP + L-Arginine + tRNA(Arg) <=> AMP + Diphosphate + L-Arginyl-tRNA(Arg), EC 6.1.1.19
   C00002_ATP + C00062_L-Arginine + C01636_tRNA(Arg) ⇌ C00020_AMP + C02163_L-Arginyl-tRNA(Arg) + C00013_Diphosphate  (cytoplasmic)
   Genes: CPAR2_109290

9. ATP + L-Histidine + tRNA(His) <=> AMP + Diphosphate + L-Histidyl-tRNA(His), EC 6.1.1.21
   C00002_ATP + C01643_tRNA(His) + C00135_L-Histidine ⇌ C00020_AMP + C02988_L-Histidyl-tRNA(His) + C00013_Diphosphate  (cytoplasmic)
   Genes: CPAR2_100050

10. ATP + L-Threonine + tRNA(Thr) <=> AMP + Diphosphate + L-Threonyl-tRNA(Thr), EC 6.1.1.3
   C00002_ATP + C01651_tRNA(Thr) + C00188_L-Threonine ⇌ C00020_AMP + C02992_L-Threonyl-tRNA(Thr) + C00013_Diphosphate  (cytoplasmic)
   Genes: CPAR2_502300 or CPAR2_106030

11. ATP + L-Valine + tRNA(Val) <=> AMP + Diphosphate + L-Valyl-tRNA(Val), EC 6.1.1.9
   C00183_L-Valine + C00002_ATP + C01653_tRNA(Val) ⇌ C02554_L-Valyl-tRNA(Val) + C00020_AMP + C00013_Diphosphate  (cytoplasmic)
   Genes: CPAR2_104470

12. ATP + L-Phenylalanine + tRNA(Phe) <=> AMP + Diphosphate + L-Phenylalanyl-tRNA(Phe), EC 6.1.1.20
   C00002_ATP + C00079_L-Phenylalanine + C01648_tRNA(Phe) ⇌ C03511_L-Phenylalanyl-tRNA(Phe) + C00020_AMP + C00013_Diphosphate  (cytoplasmic)
   Genes: CPAR2_213040 or CPAR2_106550 or CPAR2_800830

13. ATP + L-Isoleucine + tRNA(Ile) <=> AMP + Diphosphate + L-Isoleucyl-tRNA(Ile), EC 6.1.1.5
   C00002_ATP + C00407_L-Isoleucine + C01644_tRNA(Ile) ⇌ C00020_AMP + C03127_L-Isoleucyl-tRNA(Ile) + C00013_Diphosphate  (cytoplasmic)
   Genes: CPAR2_601570 or CPAR2_802020

14. ATP + L-Lysine + tRNA(Lys) <=> AMP + Diphosphate + L-Lysyl-tRNA, EC 6.1.1.6
   C01646_tRNA(Lys) + C00002_ATP + C00047_L-Lysine ⇌ C00020_AMP + C01931_L-Lysyl-tRNA + C00013_Diphosphate  (cytoplasmic)
   Genes: CPAR2_805320 or CPAR2_807790

15. tRNA(Asp) + L-Aspartate + ATP <=> L-Aspartyl-tRNA(Asp) + Diphosphate + AMP, EC 6.1.1.12, 6.1.1.23
   C00049_L-Aspartate + C00002_ATP + C01638_tRNA(Asp) ⇌ C00020_AMP + C02984_L-Aspartyl-tRNA(Asp) + C00013_Diphosphate  (cytoplasmic)
   Genes: CPAR2_107220

16. ATP + L-Tyrosine + tRNA(Tyr) <=> AMP + Diphosphate + L-Tyrosyl-tRNA(Tyr), EC 6.1.1.1
   C00082_L-Tyrosine + C00002_ATP + C00787_tRNA(Tyr) ⇌ C00020_AMP + C02839_L-Tyrosyl-tRNA(Tyr) + C00013_Diphosphate  (cytoplasmic)
   Genes: CPAR2_603160 or CPAR2_802620 or CPAR2_400810

17. ATP + L-Alanine + tRNA(Ala) <=> AMP + Diphosphate + L-Alanyl-tRNA, EC 6.1.1.7
   C00002_ATP + C01635_tRNA(Ala) + C00041_L-Alanine ⇌ C00020_AMP + C00886_L-Alanyl-tRNA + C00013_Diphosphate  (cytoplasmic)
   Genes: CPAR2_400930 or CPAR2_601240

18. ATP + L-Serine + tRNA(Ser) <=> AMP + Diphosphate + L-Seryl-tRNA(Ser), EC 6.1.1.11
   C00065_L-Serine + C01650_tRNA(Ser) + C00002_ATP ⇌ C00020_AMP + C02553_L-Seryl-tRNA(Ser) + C00013_Diphosphate  (cytoplasmic)
   Genes: CPAR2_102160 or CPAR2_603540

19. ATP + L-Tryptophan + tRNA(Trp) <=> AMP + Diphosphate + L-Tryptophanyl-tRNA(Trp), EC 6.1.1.2
   C00078_L-Tryptophan + C00002_ATP + C01652_tRNA(Trp) ⇌ C00020_AMP + C03512_L-Tryptophanyl-tRNA(Trp) + C00013_Diphosphate  (cytoplasmic)
   Genes: CPAR2_501890 or CPAR2_700730

20. tRNA(Glu) + L-Glutamate + ATP => L-Glutamyl-tRNA(Glu) + Diphosphate + AMP, EC 6.1.1.24
   C01641_tRNA(Glu) + C00002_ATP + C00025_L-Glutamate → C00020_AMP + C00080_H+ + C00013_Diphosphate + C02987_L-Glutamyl-tRNA(Glu)  (cytoplasmic)